AGORA2 Bifidobacterium breve DPC 6330: Transport, extracellular
Organism: Bifidobacterium breve DPC 6330
154 reactions and 87 genes.

reaction | equation | compartment | EC | gene rule | PMID
S-Propane-1,2-diol facilitated transport | (S)-propane-1,2-diol [extracellular space] <-> (S)-propane-1,2-diol [cytosol] | several | - | - | -
4-aminobenzoic acid transport via proton symport | 4-Aminobenzoate [extracellular space] + H+ [extracellular space] -> 4-Aminobenzoate [cytosol] + H+ [cytosol] | several | - | - | -
Acetaldehyde Reversible Transport | Acetaldehyde [extracellular space] <-> Acetaldehyde [cytosol] | several | - | - | -
N-Acetyl-D-glucosamine transport via PEP:Pyr PTS | N-acetyl-D-glucosamine [extracellular space] + Phosphoenolpyruvate [cytosol] -> N-acetyl-D-glucosamine 6-phosphate(2-) [cytosol] + Pyruvate [cytosol] | several | 2.7.1.69 | (ISE_RS0101215 or ISE_RS0103580) and unknown gene and ISE_RS0104720 and (ISE_RS0103580 or ISE_RS0101215) | -
acetate transporter | Acetate [extracellular space] <-> Acetate [cytosol] | several | - | - | -
adenine transport in via proton symport | Adenine [extracellular space] + H+ [extracellular space] -> Adenine [cytosol] + H+ [cytosol] | several | - | - | -
L-alanyl-L-aspartate transport via ABC system | L-alanyl-L-aspartate [extracellular space] + ATP [cytosol] + H2O [cytosol] -> ADP [cytosol] + L-alanyl-L-aspartate [cytosol] + H+ [cytosol] + phosphate [cytosol] | several | - | (ISE_RS0106495 or ISE_RS0104625) or ISE_RS0103325 or (ISE_RS0106610 or ISE_RS0108775 or ISE_RS0102335 or ISE_RS0105200) or ISE_RS0106075 | -
L-alanyl-L-glutamine transport via ABC system | L-alanyl-L-glutamine [extracellular space] + ATP [cytosol] + H2O [cytosol] -> ADP [cytosol] + L-alanyl-L-glutamine [cytosol] + H+ [cytosol] + phosphate [cytosol] | several | - | (ISE_RS0104625 or ISE_RS0106495) or ISE_RS0103325 or (ISE_RS0102335 or ISE_RS0105200 or ISE_RS0108775 or ISE_RS0106610) or ISE_RS0106075 | -
L-alanyl-L-glutamate transport via ABC system | L-alanyl-L-glutamate [extracellular space] + ATP [cytosol] + H2O [cytosol] -> ADP [cytosol] + L-alanyl-L-glutamate [cytosol] + H+ [cytosol] + phosphate [cytosol] | several | - | (ISE_RS0106495 or ISE_RS0104625) or ISE_RS0103325 or (ISE_RS0106610 or ISE_RS0108775 or ISE_RS0105200 or ISE_RS0102335) or ISE_RS0106075 | -
L-alanylglycine transport via ABC system | L-alanylglycine [extracellular space] + ATP [cytosol] + H2O [cytosol] -> ADP [cytosol] + L-alanylglycine [cytosol] + H+ [cytosol] + phosphate [cytosol] | several | - | (ISE_RS0106495 or ISE_RS0104625) or ISE_RS0103325 or (ISE_RS0106610 or ISE_RS0102335 or ISE_RS0105200 or ISE_RS0108775) or ISE_RS0106075 | -
L-alanyl-L-histidine transport via ABC system | L-alanyl-L-histidine [extracellular space] + ATP [cytosol] + H2O [cytosol] -> ADP [cytosol] + L-alanyl-L-histidine [cytosol] + H+ [cytosol] + phosphate [cytosol] | several | - | (ISE_RS0104625 or ISE_RS0106495) or ISE_RS0103325 or (ISE_RS0106610 or ISE_RS0108775 or ISE_RS0105200 or ISE_RS0102335) or ISE_RS0106075 | -
L-alanyl-L-leucine transport via ABC system | L-alanyl-L-leucine [extracellular space] + ATP [cytosol] + H2O [cytosol] -> ADP [cytosol] + L-alanyl-L-leucine [cytosol] + H+ [cytosol] + phosphate [cytosol] | several | - | (ISE_RS0104625 or ISE_RS0106495) or ISE_RS0103325 or (ISE_RS0105200 or ISE_RS0102335 or ISE_RS0108775 or ISE_RS0106610) or ISE_RS0106075 | -
L-alanyl-L-threonine transport via ABC system | L-alanyl-L-threonine [extracellular space] + ATP [cytosol] + H2O [cytosol] -> ADP [cytosol] + L-alanyl-L-threonine [cytosol] + H+ [cytosol] + phosphate [cytosol] | several | - | (ISE_RS0104625 or ISE_RS0106495) or ISE_RS0103325 or (ISE_RS0105200 or ISE_RS0102335 or ISE_RS0108775 or ISE_RS0106610) or ISE_RS0106075 | -
L-Alanine Reversible Transport via Proton Symport | L-alanine [extracellular space] + H+ [extracellular space] <-> L-alanine [cytosol] + H+ [cytosol] | several | - | - | -
arbutin transport via PEP:Pyr PTS | Arbutin [extracellular space] + Phosphoenolpyruvate [cytosol] -> Arbutin 6-phosphate [cytosol] + Pyruvate [cytosol] | several | - | ISE_RS0104720 and ISE_RS0100310 and ISE_RS0100310 and ISE_RS0100310 and unknown gene | -
L-arabinose transport via ABC system | L-arabinose [extracellular space] + ATP [cytosol] + H2O [cytosol] -> ADP [cytosol] + L-arabinose [cytosol] + H+ [cytosol] + phosphate [cytosol] | several | 3.6.3.17 | (ISE_RS0103895 or ISE_RS0103440 or ISE_RS0103975 or ISE_RS0103915 or ISE_RS0103965 or ISE_RS0103515) and (ISE_RS0103510 or ISE_RS0103945) and ISE_RS0103505 | -
L-arabinose transport via proton symport | L-arabinose [extracellular space] + H+ [extracellular space] <-> L-arabinose [cytosol] + H+ [cytosol] | several | - | ISE_RS0105895 | -
L-aspartate reversible transport via proton symport | L-aspartate [extracellular space] + H+ [extracellular space] <-> L-aspartate [cytosol] + H+ [cytosol] | several | - | - | -
Bile acid transport, cholate | Cholate [extracellular space] + H+ [extracellular space] <-> Cholate [cytosol] + H+ [cytosol] | several | - | - | -
Bile acid transport, chenodeoxycholate | chenodeoxycholate [extracellular space] + H+ [extracellular space] <-> chenodeoxycholate [cytosol] + H+ [cytosol] | several | - | - | -
Calcium transport via proton antiport, irreversible | calcium(2+) [extracellular space] + H+ [cytosol] -> calcium(2+) [cytosol] + H+ [extracellular space] | several | - | - | -
Cobalamin secretion | Cob(I)alamin [cytosol] -> Cob(I)alamin [extracellular space] | several | - | - | -
cadmium transport out via ABC system | ATP [cytosol] + Cadmium [cytosol] + H2O [cytosol] -> ADP [cytosol] + Cadmium [extracellular space] + H+ [cytosol] + phosphate [cytosol] | several | 3.6.3.3, 3.6.3.46 | ISE_RS0105070 | -
cadmium transport out via antiport, reversible | Cadmium [cytosol] + H+ [extracellular space] + potassium [extracellular space] <-> Cadmium [extracellular space] + H+ [cytosol] + potassium [cytosol] | several | - | ISE_RS0101670 | -
potassium transport via uniport reversible (facilitated diffusion) | potassium [extracellular space] <-> potassium [cytosol] | several | - | - | -
Zinc transport out via antiport | H+ [extracellular space] + potassium [extracellular space] + Zinc [cytosol] <-> H+ [cytosol] + potassium [cytosol] + Zinc [extracellular space] | several | - | ISE_RS0101670 | -
zinc transport via ABC system | ATP [cytosol] + H2O [cytosol] + Zinc [extracellular space] -> ADP [cytosol] + H+ [cytosol] + phosphate [cytosol] + Zinc [cytosol] | several | 3.6.3.5 | ISE_RS0107760 and ISE_RS0107765 and (ISE_RS0107770 or ISE_RS0106740) | -
Cellotetraose transport via ATP transporter | ATP [cytosol] + Cellotetrose [extracellular space] + H2O [cytosol] -> ADP [cytosol] + Cellotetrose [cytosol] + H+ [cytosol] + phosphate [cytosol] | several | - | - | -
L-cysteinylglycine transport via ABC system | ATP [cytosol] + L-cysteinylglycine [extracellular space] + H2O [cytosol] -> ADP [cytosol] + L-cysteinylglycine [cytosol] + H+ [cytosol] + phosphate [cytosol] | several | - | (ISE_RS0106495 or ISE_RS0104625) or ISE_RS0103325 or (ISE_RS0108775 or ISE_RS0105200 or ISE_RS0102335 or ISE_RS0106610) or ISE_RS0106075 | -
CO2 Transporter via Diffusion | CO2 [extracellular space] <-> CO2 [cytosol] | several | - | - | -
cobalt transport in/out via permease (no H+) | Co2+ [cytosol] <-> Co2+ [extracellular space] | several | - | ISE_RS0102925 | -
L-cysteine reversible transport via proton symport | L-cysteine [extracellular space] + H+ [extracellular space] <-> L-cysteine [cytosol] + H+ [cytosol] | several | - | - | -
Deoxycholate exporter | deoxycholic acid [cytosol] + H+ [cytosol] <-> deoxycholic acid [extracellular space] + H+ [extracellular space] | several | - | - | -
Dextrin uptake via ABC transporter | ATP [cytosol] + Dextrin [extracellular space] + H2O [cytosol] -> ADP [cytosol] + Dextrin [cytosol] + H+ [cytosol] + phosphate [cytosol] | several | - | - | -
Deoxyribose transport via ABC system | ATP [cytosol] + 2-deoxy-D-ribose [extracellular space] + H2O [cytosol] -> ADP [cytosol] + 2-deoxy-D-ribose [cytosol] + H+ [cytosol] + phosphate [cytosol] | several | - | ISE_RS0101405 and (ISE_RS0101395 or ISE_RS0110005 or ISE_RS0101400) and ISE_RS0109995 and (ISE_RS0110000 or ISE_RS0101410) | -
ethanol reversible transport via proton symport | Ethanol [extracellular space] + H+ [extracellular space] <-> Ethanol [cytosol] + H+ [cytosol] | several | - | - | -
iron (III) transport via ABC system | ATP [cytosol] + Fe3+ [extracellular space] + H2O [cytosol] -> ADP [cytosol] + Fe3+ [cytosol] + H+ [cytosol] + phosphate [cytosol] | several | 3.6.3.30 | - | -
Folate Transport by ABCa11 | ATP [cytosol] + Folate [cytosol] + H2O [cytosol] -> ADP [cytosol] + Folate [extracellular space] + H+ [cytosol] + phosphate [cytosol] | several | - | 1074482.3.1955_27.peg | -
Folate secretion | Folate [cytosol] -> Folate [extracellular space] | several | - | - | -
formate transport via diffusion | Formate [extracellular space] <-> Formate [cytosol] | several | - | - | -
D-fructose transport via PEP:Pyr PTS | D-Fructose [extracellular space] + Phosphoenolpyruvate [cytosol] -> D-Fructose 1-phosphate [cytosol] + Pyruvate [cytosol] | several | - | ISE_RS0109860 and unknown gene and ISE_RS0104720 and (ISE_RS0109870 or ISE_RS0109860) and ISE_RS0109860 | -
Transport of D-Fructose via Uniport | D-Fructose [extracellular space] <-> D-Fructose [cytosol] | several | - | - | -
L-fucose transport via proton symport (2 per proton) | 2 L-fucose [extracellular space] + H+ [extracellular space] <-> 2 L-fucose [cytosol] + H+ [cytosol] | several | - | - | -
fumarate irreversible transport via symport | Fumarate [extracellular space] + H+ [extracellular space] -> Fumarate [cytosol] + H+ [cytosol] | several | - | - | -
galactosamine transport (proton symport) | D-Galactosamine [extracellular space] + H+ [extracellular space] <-> D-Galactosamine [cytosol] + H+ [cytosol] | several | - | - | -
Galactitol transport via PEP:Pyr PTS | galactitol [extracellular space] + Phosphoenolpyruvate [cytosol] -> Galactitol 1-phosphate [cytosol] + Pyruvate [cytosol] | several | - | ISE_RS0104720 and unknown genes | -
D-galactose transport via ABC system | ATP [cytosol] + D-Galactose [extracellular space] + H2O [cytosol] -> ADP [cytosol] + D-Galactose [cytosol] + H+ [cytosol] + phosphate [cytosol] | several | 3.6.3.17 | - | -
Galactose Transport (Uniport) | D-Galactose [extracellular space] <-> D-Galactose [cytosol] | several | - | - | -
D-Galactose Transport via Proton Symport | D-Galactose [extracellular space] + 2 H+ [extracellular space] -> D-Galactose [cytosol] + 2 H+ [cytosol] | several | - | ISE_RS0105895 | -
D-glucosamine transport via PEP:Pyr PTS | D-Glucosamine [extracellular space] + Phosphoenolpyruvate [cytosol] -> D-Glucosamine 6-phosphate [cytosol] + Pyruvate [cytosol] | several | - | unknown gene and ISE_RS0104720 | -
D-glucose transport via ABC system | ATP [cytosol] + D-glucose [extracellular space] + H2O [cytosol] -> ADP [cytosol] + D-glucose [cytosol] + H+ [cytosol] + phosphate [cytosol] | several | 3.6.3.17 | (ISE_RS0103945 or ISE_RS0103510) and (ISE_RS0103895 or ISE_RS0103975 or ISE_RS0103440 or ISE_RS0103915 or ISE_RS0103965 or ISE_RS0103515) and ISE_RS0103505 | -
D-glucose transport via PEP:Pyr PTS | D-glucose [extracellular space] + Phosphoenolpyruvate [cytosol] -> D-Glucose 6-phosphate [cytosol] + Pyruvate [cytosol] | several | - | unknown genes and ISE_RS0104720) or ((ISE_RS0103575 or ISE_RS0101220) and (ISE_RS0101220 or ISE_RS0103575)) | -
L-glutamate transport via proton symport, reversible | L-glutamate [extracellular space] + H+ [extracellular space] <-> L-glutamate [cytosol] + H+ [cytosol] | several | - | - | -
Glycyl-L-asparagine transport via ABC system | ATP [cytosol] + Glycyl-L-asparagine [extracellular space] + H2O [cytosol] -> ADP [cytosol] + Glycyl-L-asparagine [cytosol] + H+ [cytosol] + phosphate [cytosol] | several | - | (ISE_RS0104625 or ISE_RS0106495) or ISE_RS0103325 or (ISE_RS0102335 or ISE_RS0105200 or ISE_RS0108775 or ISE_RS0106610) or ISE_RS0106075 | -
Glycyl-L-aspartate transport via ABC system | ATP [cytosol] + Glycyl-L-aspartate [extracellular space] + H2O [cytosol] -> ADP [cytosol] + Glycyl-L-aspartate [cytosol] + H+ [cytosol] + phosphate [cytosol] | several | - | (ISE_RS0106495 or ISE_RS0104625) or ISE_RS0103325 or (ISE_RS0102335 or ISE_RS0105200 or ISE_RS0108775 or ISE_RS0106610) or ISE_RS0106075 | -
sn-Glycerol 3-phosphate transport via ABC system | ATP [cytosol] + Glycerol 3-phosphate [extracellular space] + H2O [cytosol] -> ADP [cytosol] + Glycerol 3-phosphate [cytosol] + H+ [cytosol] + phosphate [cytosol] | several | 3.6.3.20 | ISE_RS0106920 or ISE_RS0106925 | -
Gly-Cys ABC transporter | ATP [cytosol] + Gly-Cys [extracellular space] + H2O [cytosol] -> ADP [cytosol] + Gly-Cys [cytosol] + H+ [cytosol] + phosphate [cytosol] | several | - | (ISE_RS0104625 or ISE_RS0106495) or ISE_RS0103325 or (ISE_RS0106610 or ISE_RS0102335 or ISE_RS0105200 or ISE_RS0108775) or ISE_RS0106075 | -
Glycerol Transport via Channel | Glycerol [cytosol] <-> Glycerol [extracellular space] | several | - | ISE_RS0105065 | -
Glycyl-L-glutamine transport via ABC system | ATP [cytosol] + Glycyl-L-glutamine [extracellular space] + H2O [cytosol] -> ADP [cytosol] + Glycyl-L-glutamine [cytosol] + H+ [cytosol] + phosphate [cytosol] | several | - | (ISE_RS0104625 or ISE_RS0106495) or ISE_RS0103325 or (ISE_RS0108775 or ISE_RS0105200 or ISE_RS0102335 or ISE_RS0106610) or ISE_RS0106075 | -
Glycyl-L-glutamate transport via ABC system | ATP [cytosol] + Glycyl-L-glutamate [extracellular space] + H2O [cytosol] -> ADP [cytosol] + Glycyl-L-glutamate [cytosol] + H+ [cytosol] + phosphate [cytosol] | several | - | (ISE_RS0104625 or ISE_RS0106495) or ISE_RS0103325 or (ISE_RS0108775 or ISE_RS0105200 or ISE_RS0102335 or ISE_RS0106610) or ISE_RS0106075 | -
Transport of Glycylleucine by the Apical Pept1 Amino Acid Transporters | Glycylleucine [extracellular space] + H+ [extracellular space] -> Glycylleucine [cytosol] + H+ [cytosol] | several | - | (ISE_RS0104625 or ISE_RS0106495) or ISE_RS0103325 or (ISE_RS0106610 or ISE_RS0108775 or ISE_RS0105200 or ISE_RS0102335) or ISE_RS0106075 | -
Glycyl-L-methionine transport via ABC system | ATP [cytosol] + Glycyl-L-methionine [extracellular space] + H2O [cytosol] -> ADP [cytosol] + Glycyl-L-methionine [cytosol] + H+ [cytosol] + phosphate [cytosol] | several | - | (ISE_RS0106495 or ISE_RS0104625) or ISE_RS0103325 or (ISE_RS0108775 or ISE_RS0102335 or ISE_RS0105200 or ISE_RS0106610) or ISE_RS0106075 | -
Glycyl-L-phenylalanine transport via ABC system | ATP [cytosol] + Glycylphenylalanine [extracellular space] + H2O [cytosol] -> ADP [cytosol] + Glycylphenylalanine [cytosol] + H+ [cytosol] + phosphate [cytosol] | several | - | (ISE_RS0106495 or ISE_RS0104625) or ISE_RS0103325 or (ISE_RS0106610 or ISE_RS0105200 or ISE_RS0102335 or ISE_RS0108775) or ISE_RS0106075 | -
Glycyl-L-proline transport via ABC system | ATP [cytosol] + Glycylproline [extracellular space] + H2O [cytosol] -> ADP [cytosol] + Glycylproline [cytosol] + H+ [cytosol] + phosphate [cytosol] | several | - | (ISE_RS0104625 or ISE_RS0106495) or ISE_RS0103325 or (ISE_RS0108775 or ISE_RS0102335 or ISE_RS0105200 or ISE_RS0106610) or ISE_RS0106075 | -
Glycyl-L-tyrosine transport via ABC system | ATP [cytosol] + Glycyl-L-tyrosine [extracellular space] + H2O [cytosol] -> ADP [cytosol] + Glycyl-L-tyrosine [cytosol] + H+ [cytosol] + phosphate [cytosol] | several | - | (ISE_RS0106495 or ISE_RS0104625) or ISE_RS0103325 or (ISE_RS0108775 or ISE_RS0105200 or ISE_RS0102335 or ISE_RS0106610) or ISE_RS0106075 | -
H2O Transport via Diffusion | H2O [extracellular space] <-> H2O [cytosol] | several | - | - | -
Heme transport via ABC system | ATP [cytosol] + H2O [cytosol] + Protoheme [extracellular space] -> ADP [cytosol] + H+ [cytosol] + Protoheme [cytosol] + phosphate [cytosol] | several | 3.6.3.41 | - | -
Mercury (Hg+2) ABC transporter | ATP [cytosol] + H2O [cytosol] + Hg2+ [cytosol] -> ADP [cytosol] + H+ [cytosol] + Hg2+ [extracellular space] + phosphate [cytosol] | several | - | ISE_RS0105070 | -
L-histidine reversible transport via proton symport | H+ [extracellular space] + L-histidine [extracellular space] <-> H+ [cytosol] + L-histidine [cytosol] | several | - | - | -
Hydroxymethylpyrimidine transport via ABC | 4-Amino-5-hydroxymethyl-2-methylpyrimidine [extracellular space] + ATP [cytosol] + H2O [cytosol] -> 4-Amino-5-hydroxymethyl-2-methylpyrimidine [cytosol] + ADP [cytosol] + H+ [cytosol] + phosphate [cytosol] | several | - | 1074482.3.1420_29.peg or 1074482.3.1421_28.peg or 1074482.3.1906_26.peg | -
Hypoxanthine Transport | Hypoxanthine [extracellular space] <-> Hypoxanthine [cytosol] | several | - | ISE_RS0100805 | -
L-isoleucine transport via ABC system | ATP [cytosol] + H2O [cytosol] + L-isoleucine [extracellular space] -> ADP [cytosol] + H+ [cytosol] + L-isoleucine [cytosol] + phosphate [cytosol] | several | - | 1074482.3.1999_24.peg or 1074482.3.2000_25.peg or 1074482.3.2001_26.peg or 1074482.3.2002_23.peg or 1074482.3.2003_22.peg | -
L-isoleucine reversible transport via proton symport | H+ [extracellular space] + L-isoleucine [extracellular space] <-> H+ [cytosol] + L-isoleucine [cytosol] | several | - | ISE_RS0109180 | -
Isomaltose transport via ABC system | ATP [cytosol] + H2O [cytosol] + Isomaltose, Brachiose [extracellular space] -> ADP [cytosol] + H+ [cytosol] + Isomaltose, Brachiose [cytosol] + phosphate [cytosol] | several | - | - | -
Lactulose transport via proton symport | H+ [extracellular space] + Lactulose [extracellular space] <-> H+ [cytosol] + Lactulose [cytosol] | several | - | - | -
Lithocholate exporter | lithocholate [cytosol] + H+ [cytosol] <-> lithocholate [extracellular space] + H+ [extracellular space] | several | - | - | -
lactose transport via ABC system (import) | ATP [cytosol] + H2O [cytosol] + Lactose [extracellular space] -> ADP [cytosol] + H+ [cytosol] + Lactose [cytosol] + phosphate [cytosol] | several | - | - | -
L-leucine transport via ABC system | ATP [cytosol] + H2O [cytosol] + L-leucine [extracellular space] -> ADP [cytosol] + H+ [cytosol] + L-leucine [cytosol] + phosphate [cytosol] | several | - | 1074482.3.1999_24.peg or 1074482.3.2000_25.peg or 1074482.3.2001_26.peg or 1074482.3.2002_23.peg or 1074482.3.2003_22.peg | -
L-leucine reversible transport via proton symport | H+ [extracellular space] + L-leucine [extracellular space] <-> H+ [cytosol] + L-leucine [cytosol] | several | - | ISE_RS0109180 | -
Linoleic Acid (N-C18:2) Transport in via Diffusion | linoleate [extracellular space] <-> linoleate [cytosol] | several | - | - | -
L-Lactate Reversible Transport via Proton Symport | H+ [extracellular space] + L-lactate [extracellular space] <-> H+ [cytosol] + L-lactate [cytosol] | several | - | - | -
maltohexaose transport via ABC system | ATP [cytosol] + H2O [cytosol] + Maltohexaose [extracellular space] -> ADP [cytosol] + H+ [cytosol] + Maltohexaose [cytosol] + phosphate [cytosol] | several | - | ISE_RS0104415 or (ISE_RS0107595 or ISE_RS0104420) or ISE_RS0103635 or ISE_RS0104410 | -
Maltotriose transport via ABC system | ATP [cytosol] + H2O [cytosol] + maltotriose [extracellular space] -> ADP [cytosol] + H+ [cytosol] + maltotriose [cytosol] + phosphate [cytosol] | several | 3.6.3 | ISE_RS0104410 and ISE_RS0103635 and ISE_RS0104415 and (ISE_RS0107595 or ISE_RS0104420) | -
maltose transport via ABC system | ATP [cytosol] + H2O [cytosol] + Maltose [extracellular space] -> ADP [cytosol] + H+ [cytosol] + Maltose [cytosol] + phosphate [cytosol] | several | 3.6.3.19 | ISE_RS0103635 or ((ISE_RS0103975 or ISE_RS0103440 or ISE_RS0103895 or ISE_RS0103515 or ISE_RS0103965 or ISE_RS0103915) and (ISE_RS0103510 or ISE_RS0103945) and ISE_RS0103505) or (ISE_RS0104410 and (ISE_RS0104420 or ISE_RS0107595) and ISE_RS0104415) | -
maltose transport via PEP:Pyr PTS | Maltose [extracellular space] + Phosphoenolpyruvate [cytosol] -> Maltose 6-phosphate [cytosol] + Pyruvate [cytosol] | several | - | (ISE_RS0101220 or ISE_RS0103575) and ISE_RS0104720 and (ISE_RS0101220 or ISE_RS0103575) and unknown gene | -
mannotriose transport via ABC transporter | ATP [cytosol] + H2O [cytosol] + mannotriose (beta-1,4) [extracellular space] -> ADP [cytosol] + H+ [cytosol] + mannotriose (beta-1,4) [cytosol] + phosphate [cytosol] | several | - | - | -
mannose transport via ABC transporter | ATP [cytosol] + H2O [cytosol] + D-Mannose [extracellular space] -> ADP [cytosol] + H+ [cytosol] + D-Mannose [cytosol] + phosphate [cytosol] | several | - | - | -
D-mannose transport via PEP:Pyr PTS | D-Mannose [extracellular space] + Phosphoenolpyruvate [cytosol] -> D-Mannose 6-phosphate [cytosol] + Pyruvate [cytosol] | several | - | unknown gene and ISE_RS0104720 and unknown genes | -
melibiose transport via ABC system (import) | ATP [cytosol] + H2O [cytosol] + Melibiose [extracellular space] -> ADP [cytosol] + H+ [cytosol] + Melibiose [cytosol] + phosphate [cytosol] | several | - | - | -
L-methionyl-L-alanine transport via ABC system | ATP [cytosol] + H2O [cytosol] + L-methionyl-L-alanine [extracellular space] -> ADP [cytosol] + H+ [cytosol] + L-methionyl-L-alanine [cytosol] + phosphate [cytosol] | several | - | (ISE_RS0106495 or ISE_RS0104625) or ISE_RS0103325 or (ISE_RS0108775 or ISE_RS0105200 or ISE_RS0102335 or ISE_RS0106610) or ISE_RS0106075 | -
D-methionine transport via ABC system | ATP [cytosol] + H2O [cytosol] + D-Methionine [extracellular space] -> ADP [cytosol] + H+ [cytosol] + D-Methionine [cytosol] + phosphate [cytosol] | several | - | unknown gene and ISE_RS0108055 and ISE_RS0108045 | -
L-methionine S-oxide transport via ABC system | ATP [cytosol] + H2O [cytosol] + L-Methionine Sulfoxide [extracellular space] -> ADP [cytosol] + H+ [cytosol] + L-Methionine Sulfoxide [cytosol] + phosphate [cytosol] | several | - | ISE_RS0108045 and ISE_RS0108055 and unknown gene | -
L-methionine R-oxide transport via ABC system | ATP [cytosol] + H2O [cytosol] + L-methionine-R-sulfoxide [extracellular space] -> ADP [cytosol] + H+ [cytosol] + L-methionine-R-sulfoxide [cytosol] + phosphate [cytosol] | several | - | ISE_RS0108055 and ISE_RS0108045 and unknown gene | -
L-methionine transport via ABC system | ATP [cytosol] + H2O [cytosol] + L-methionine [extracellular space] -> ADP [cytosol] + H+ [cytosol] + L-methionine [cytosol] + phosphate [cytosol] | several | - | 1074482.3.1569_25.peg or 1074482.3.1570_23.peg or 1074482.3.1571_24.peg | -
Menaquinone secretion (menaquinone 7) | Menaquinone 7 [extracellular space] -> Menaquinone 7 [cytosol] | several | - | - | -
mannitol transport via PEP:Pyr PTS | D-Mannitol [extracellular space] + Phosphoenolpyruvate [cytosol] -> D-Mannitol 1-phosphate [cytosol] + Pyruvate [cytosol] | several | - | ISE_RS0104720 and unknown genes | -
manganese transport in via proton symport | H+ [extracellular space] + Mn2+ [extracellular space] -> H+ [cytosol] + Mn2+ [cytosol] | several | - | ISE_RS0105955 | -
Transport of Thf, Extracellular | 5-Methyltetrahydrofolate [cytosol] -> 5-Methyltetrahydrofolate [extracellular space] | several | - | - | -
Uptake of Nicotinic Acid | Nicotinate [extracellular space] -> Nicotinate [cytosol] | several | - | 1074482.3.443.peg | -
Sodium Proton Antiporter (H:Na Is 1:1) | H+ [extracellular space] + Sodium [cytosol] <-> H+ [cytosol] + Sodium [extracellular space] | several | - | ISE_RS0108140 or ISE_RS0103535 or (unknown gene and ISE_RS0103535) | -
Transport of Ammonium ion | Ammonium [extracellular space] <-> Ammonium [cytosol] | several | 3.2.1.18 | - | -
O2 transport in via diffusion | O2 [extracellular space] -> O2 [cytosol] | several | - | - | -
Orotate Transporter | H+ [extracellular space] + Orotate [extracellular space] -> H+ [cytosol] + Orotate [cytosol] | several | - | - | -
Lead (Pb+2) ABC transporter | ATP [cytosol] + H2O [cytosol] + Lead [cytosol] -> ADP [cytosol] + H+ [cytosol] + Lead [extracellular space] + phosphate [cytosol] | several | - | ISE_RS0105070 | -
L-phenylalanine reversible transport via proton symport | H+ [extracellular space] + L-phenylalanine [extracellular space] <-> H+ [cytosol] + L-phenylalanine [cytosol] | several | - | 1074482.3.667_17.peg | -
phosphate transport via ABC system | ATP [cytosol] + H2O [cytosol] + phosphate [extracellular space] -> ADP [cytosol] + H+ [cytosol] + 2 phosphate [cytosol] | several | 3.6.3.27 | ISE_RS0100815 and ISE_RS0100820 and ISE_RS0100810 and ISE_RS0100825 | -
Transport of Orthophosphate | H+ [extracellular space] + phosphate [extracellular space] <-> H+ [cytosol] + phosphate [cytosol] | several | 3.2.1.18 | ISE_RS0108400 or ISE_RS0106935 | -
Pantothenate sodium symporter | Sodium [extracellular space] + (R)-Pantothenate [extracellular space] -> Sodium [cytosol] + (R)-Pantothenate [cytosol] | several | - | 1074482.3.799.peg | -
Diphosphate exporter | Diphosphate [cytosol] -> Diphosphate [extracellular space] | several | - | ISE_RS0108400 or ISE_RS0106935 | -
proline transporter | Sodium [extracellular space] + L-proline [extracellular space] <-> Sodium [cytosol] + L-proline [cytosol] | several | - | ISE_RS0104075 | -
Transport of Pyridoxamine via Diffusion | Pyridoxamine [extracellular space] <-> Pyridoxamine [cytosol] | several | - | - | -
Transport of Pyridoxine via Diffusion | Pyridoxine [extracellular space] <-> Pyridoxine [cytosol] | several | - | - | -
Transport of Pyridoxal | Pyridoxal [extracellular space] <-> Pyridoxal [cytosol] | several | - | - | -
raffinose transport via ABC system (import) | ATP [cytosol] + H2O [cytosol] + Raffinose [extracellular space] -> ADP [cytosol] + H+ [cytosol] + phosphate [cytosol] + Raffinose [cytosol] | several | - | - | -
riboflavin transport in via proton symport reversible | H+ [extracellular space] + Riboflavin [extracellular space] <-> H+ [cytosol] + Riboflavin [cytosol] | several | - | ISE_RS0109580 | -
salicin transport via PEP:Pyr PTS | Phosphoenolpyruvate [cytosol] + Salicin [extracellular space] -> Pyruvate [cytosol] + Salicin 6-phosphate [cytosol] | several | - | unknown gene and ISE_RS0100310 and ISE_RS0100310 and ISE_RS0100310 and ISE_RS0104720 | -
D sorbitol transport via PEPPyr PTS | Phosphoenolpyruvate [cytosol] + D-glucitol [extracellular space] -> Pyruvate [cytosol] + D-Sorbitol 6-phosphate [cytosol] | several | - | unknown genes and ISE_RS0104720 and unknown gene | -
L-serine reversible transport via proton symport | H+ [extracellular space] + L-serine [extracellular space] <-> H+ [cytosol] + L-serine [cytosol] | several | - | - | -
spermidine transport via ABC system | ATP [cytosol] + H2O [cytosol] + Spermidine [extracellular space] -> ADP [cytosol] + H+ [cytosol] + phosphate [cytosol] + Spermidine [cytosol] | several | 3.6.3.31 | - | -
stachyose transport via ABC system (import) | ATP [cytosol] + H2O [cytosol] + Stachyose [extracellular space] -> ADP [cytosol] + H+ [cytosol] + phosphate [cytosol] + Stachyose [cytosol] | several | - | - | -
succinate transport via proton symport | H+ [extracellular space] + Succinate [extracellular space] <-> H+ [cytosol] + Succinate [cytosol] | several | - | - | -
sucrose transport via PEP:Pyr PTS | Phosphoenolpyruvate [cytosol] + Sucrose [extracellular space] -> Pyruvate [cytosol] + Sucrose 6-phosphate [cytosol] | several | 2.7.1.69 | ISE_RS0104720 and unknown genes | -
sulfate transport via ABC system | ATP [cytosol] + H2O [cytosol] + sulfate [extracellular space] -> ADP [cytosol] + H+ [cytosol] + phosphate [cytosol] + sulfate [cytosol] | several | 3.6.3.25 | unknown gene and ISE_RS0109965 and unknown genes | -
Tetrahydrofolate secretion | 5,6,7,8-Tetrahydrofolate [cytosol] -> 5,6,7,8-Tetrahydrofolate [extracellular space] | several | - | - | -
L-threonine reversible transport via proton symport | H+ [extracellular space] + L-threonine [extracellular space] <-> H+ [cytosol] + L-threonine [cytosol] | several | - | - | -
trehalose transport via PEP:Pyr PTS | Phosphoenolpyruvate [cytosol] + Trehalose [extracellular space] -> Pyruvate [cytosol] + alpha,alpha-Trehalose 6-phosphate [cytosol] | several | 2.7.1.69 | unknown genes and ISE_RS0104720 | -
L-tryptophan reversible transport via proton symport | H+ [extracellular space] + L-tryptophan [extracellular space] <-> H+ [cytosol] + L-tryptophan [cytosol] | several | - | 1074482.3.667_17.peg | -
thiosulfate transport via ABC system | ATP [cytosol] + H2O [cytosol] + thiosulfate(2-) [extracellular space] -> ADP [cytosol] + H+ [cytosol] + phosphate [cytosol] + thiosulfate(2-) [cytosol] | several | 3.6.3.25 | ISE_RS0109965 | -
L-tyrosine reversible transport via proton symport | H+ [extracellular space] + L-tyrosine [extracellular space] <-> H+ [cytosol] + L-tyrosine [cytosol] | several | - | 1074482.3.667_17.peg | -
uracil transport in via proton symport | H+ [extracellular space] + uracil [extracellular space] -> H+ [cytosol] + uracil [cytosol] | several | - | WP_019728067.1 | -
Urea Transport via Facilitate Diffusion | Urea [extracellular space] <-> Urea [cytosol] | several | - | - | -
L-valine transport via ABC system | ATP [cytosol] + H2O [cytosol] + L-valine [extracellular space] -> ADP [cytosol] + H+ [cytosol] + phosphate [cytosol] + L-valine [cytosol] | several | - | 1074482.3.1999_24.peg or 1074482.3.2000_25.peg or 1074482.3.2001_26.peg or 1074482.3.2002_23.peg or 1074482.3.2003_22.peg | -
L-valine reversible transport via proton symport | H+ [extracellular space] + L-valine [extracellular space] <-> H+ [cytosol] + L-valine [cytosol] | several | - | ISE_RS0109180 | -
xanthine transport in via proton symport | H+ [extracellular space] + Xanthine [extracellular space] <-> H+ [cytosol] + Xanthine [cytosol] | several | - | 1074482.3.1654.peg | -
Xylotetraose transport via ABC system | ATP [cytosol] + H2O [cytosol] + Xylooligosaccharide, xylotetraose [extracellular space] -> ADP [cytosol] + H+ [cytosol] + phosphate [cytosol] + Xylooligosaccharide, xylotetraose [cytosol] | several | - | - | -
D-Xylose Reversible Transport | aldehydo-D-xylose [extracellular space] <-> aldehydo-D-xylose [cytosol] | several | - | ISE_RS0105895 | -
Major Facilitator(MFS) TCDB:2.A.1.14.6 | Chloride [extracellular space] <-> Chloride [cytosol] | several | - | ISE_RS0108100 or WP_019728024.1 or ISE_RS0104315 | -
7-Aminoclonazepam transport, reversible, hypothetical reaction | 7-Aminoclonazepam [extracellular space] <-> 7-Aminoclonazepam [cytosol] | several | - | - | -
7-Amino Nitrozepam transport, reversible, hypothetical reaction | 7-Amino Nitrozepam [extracellular space] <-> 7-Amino Nitrozepam [cytosol] | several | - | - | -
Chloramphenicol transport, reversible, hypothetical reaction | Chloramphenicol [extracellular space] <-> Chloramphenicol [cytosol] | several | - | - | -
Clonazepam transport, reversible, hypothetical reaction | Clonazepam [extracellular space] <-> Clonazepam [cytosol] | several | - | - | -
Transport of 1,4-Dihydroxy-2-naphthoate, hypothetical reaction | 1,4-Dihydroxy-2-naphthoate [extracellular space] <-> 1,4-Dihydroxy-2-naphthoate [cytosol] | several | - | - | -
Nitrosochloramphenicol transport, reversible, hypothetical reaction | Nitrosochloramphenicol [extracellular space] <-> Nitrosochloramphenicol [cytosol] | several | - | - | -
Nitrazepam transport, reversible, hypothetical reaction | Nitrazepam, Benzalin, Neozepam [extracellular space] <-> Nitrazepam, Benzalin, Neozepam [cytosol] | several | - | - | -
Release of B12 by SIMPle Diffusion | Adenosylcobalamin [cytosol] -> Adenosylcobalamin [extracellular space] | several | - | - | -
Transport of Adenosylcobalamin into the Intestine | Adenosylcobalamin [extracellular space] -> Adenosylcobalamin [cytosol] | several | - | - | -
Copper transport via ABC system | ATP [cytosol] + Cu2+ [extracellular space] + H2O [cytosol] -> ADP [cytosol] + Cu2+ [cytosol] + H+ [cytosol] + phosphate [cytosol] | several | 3.6.3.4 | ISE_RS0105070 | -
Copper export via ATPase | ATP [cytosol] + Cu2+ [cytosol] + H2O [cytosol] -> ADP [cytosol] + Cu2+ [extracellular space] + H+ [cytosol] + phosphate [cytosol] | several | 3.6.3, 3.6.3.4 | ISE_RS0105070 | -
magnesium transport via ABC system | ATP [cytosol] + H2O [cytosol] + magnesium [extracellular space] -> ADP [cytosol] + H+ [cytosol] + magnesium [cytosol] + phosphate [cytosol] | several | 3.6.3.2 | - | -
magnesium transport in/out via permease (no H+) | magnesium [cytosol] <-> magnesium [extracellular space] | several | - | WP_003829540.1 or ISE_RS0102925 | -
D-ribose transport out via ABC system | ATP [cytosol] + H2O [cytosol] + D-ribose [cytosol] -> ADP [cytosol] + H+ [cytosol] + phosphate [cytosol] + D-ribose [extracellular space] | several | - | (ISE_RS0101410 or ISE_RS0110000) and ISE_RS0109995 and (ISE_RS0101400 or ISE_RS0110005 or ISE_RS0101395) and ISE_RS0101405 | -
D-ribose transport via ABC system | ATP [cytosol] + H2O [cytosol] + D-ribose [extracellular space] -> ADP [cytosol] + H+ [cytosol] + phosphate [cytosol] + D-ribose [cytosol] | several | 3.6.3.17 | (ISE_RS0101410 or ISE_RS0110000) and ISE_RS0109995 and (ISE_RS0101395 or ISE_RS0110005 or ISE_RS0101400) and ISE_RS0101405 | -
thiamine transport via ABC system | ATP [cytosol] + H2O [cytosol] + Thiamin [extracellular space] -> ADP [cytosol] + H+ [cytosol] + phosphate [cytosol] + Thiamin [cytosol] | several | - | 1074482.3.1405_24.peg or 1074482.3.1406_23.peg | -
Thiamine export via diffusion | Thiamin [cytosol] -> Thiamin [extracellular space] | several | - | - | -

Genes: ISE_RS0101215, ISE_RS0103580, ISE_RS0104720, ISE_RS0106495, ISE_RS0104625, ISE_RS0103325, ISE_RS0106610, ISE_RS0108775, ISE_RS0102335, ISE_RS0105200, ISE_RS0106075, ISE_RS0100310, ISE_RS0103895, ISE_RS0103440, ISE_RS0103975, ISE_RS0103915, ISE_RS0103965, ISE_RS0103515, ISE_RS0103510, ISE_RS0103945, ISE_RS0103505, ISE_RS0105895, ISE_RS0105070, ISE_RS0101670, ISE_RS0102925, ISE_RS0101405, ISE_RS0101395, ISE_RS0110005, ISE_RS0101400, ISE_RS0109995, ISE_RS0110000, ISE_RS0101410, 1074482.3.1955_27.peg, ISE_RS0109860, ISE_RS0109870, ISE_RS0103575, ISE_RS0101220, ISE_RS0106920, ISE_RS0106925, ISE_RS0105065, 1074482.3.1420_29.peg, 1074482.3.1421_28.peg, 1074482.3.1906_26.peg, ISE_RS0100805, 1074482.3.1999_24.peg, 1074482.3.2000_25.peg, 1074482.3.2001_26.peg, 1074482.3.2002_23.peg, 1074482.3.2003_22.peg, ISE_RS0109180, ISE_RS0104415, ISE_RS0107595, ISE_RS0104420, ISE_RS0103635, ISE_RS0104410, ISE_RS0108055, ISE_RS0108045, 1074482.3.1569_25.peg, 1074482.3.1570_23.peg, 1074482.3.1571_24.peg, WP_003829540.1, ISE_RS0105955, 1074482.3.443.peg, ISE_RS0108140, ISE_RS0103535, 1074482.3.667_17.peg, ISE_RS0100815, ISE_RS0100820, ISE_RS0100810, ISE_RS0100825, ISE_RS0108400, ISE_RS0106935, 1074482.3.799.peg, ISE_RS0104075, ISE_RS0109580, ISE_RS0109965, 1074482.3.1405_24.peg, 1074482.3.1406_23.peg, WP_019728067.1, 1074482.3.1654.peg, ISE_RS0107760, ISE_RS0107765, ISE_RS0107770, ISE_RS0106740, ISE_RS0108100, WP_019728024.1, ISE_RS0104315